Pathway: Riboflavin metabolism - Nostoc sp. UHCC 0926
KEGG pathway nosq00740
Organism: Nostoc sp. UHCC 0926 (Prokaryotes > Bacteria > Cyanobacteriota > Nostoc)
Projected from a reference pathway through KEGG orthologs, so not all of it need apply to this organism.
Only part of this genome's gene assignments is listed here.
Class: Metabolism > Metabolism of cofactors and vitamins

[Reactions]
  GTP => 2,5-Diamino-6-(5-phospho-D-ribosylamino)pyrimidin-4(3H)-one. GTP + 4 H2O <=> Formate + 2,5-Diamino-6-(5-phospho-D-ribosylamino)pyrimidin-4(3H)-one + 2 Orthophosphate (R00425, EC 3.5.4.25). Catalysed by 3,4-dihydroxy 2-butanone 4-phosphate synthase / GTP cyclohydrolase II: ribBA (PQG02_01975), ribA (PQG02_28240).
  2,5-Diamino-6-(5-phospho-D-ribosylamino)pyrimidin-4(3H)-one => 5-Amino-6-(5'-phosphoribosylamino)uracil. 2,5-Diamino-6-(5-phospho-D-ribosylamino)pyrimidin-4(3H)-one + H2O <=> 5-Amino-6-(5'-phosphoribosylamino)uracil + Ammonia (R03459, EC 3.5.4.26). Catalysed by diaminohydroxyphosphoribosylaminopyrimidine deaminase / 5-amino-6-(5-phosphoribosylamino)uracil reductase: ribD (PQG02_11405).
  5-Amino-6-(5'-phosphoribosylamino)uracil => 5-Amino-6-(5'-phospho-D-ribitylamino)uracil. 5-Amino-6-(5'-phospho-D-ribitylamino)uracil + NADP+ <=> 5-Amino-6-(5'-phosphoribosylamino)uracil + NADPH + H+ (R03458, EC 1.1.1.193). Catalysed by diaminohydroxyphosphoribosylaminopyrimidine deaminase / 5-amino-6-(5-phosphoribosylamino)uracil reductase: ribD.
  D-Ribulose 5-phosphate => L-3,4-Dihydroxybutan-2-one 4-phosphate. D-Ribulose 5-phosphate <=> L-3,4-Dihydroxybutan-2-one 4-phosphate + Formate (R07281, EC 4.1.99.12). Catalysed by 3,4-dihydroxy 2-butanone 4-phosphate synthase / GTP cyclohydrolase II: ribBA, ribA.
  5-Amino-6-(1-D-ribitylamino)uracil + L-3,4-Dihydroxybutan-2-one 4-phosphate => 6,7-Dimethyl-8-(D-ribityl)lumazine. 5-Amino-6-(1-D-ribitylamino)uracil + L-3,4-Dihydroxybutan-2-one 4-phosphate <=> 6,7-Dimethyl-8-(D-ribityl)lumazine + 2 H2O + Orthophosphate (R04457, EC 2.5.1.78). Catalysed by 6,7-dimethyl-8-ribityllumazine synthase: ribH (PQG02_18515).
  FMN => Reduced FMN. Reduced FMN + NADP+ <=> FMN + NADPH + H+ (R05706, EC 1.5.1.38). Catalysed by FMN reductase: ssuE (PQG02_10260).
